One subsystem of iRhto1108C (ranaabarghout/kinGEMs), a genome-scale metabolic model of an organism or community that the file does not name: 4 reactions and 5 genes.
The model file names no subsystems; reactions are grouped by the subsystem or pathway that their identifiers have in BiGG, VMH, KEGG or MetaCyc, so a group may be only a fragment of its pathway.

reaction | equation | compartment | EC | gene rule | PMID
biotin-[acetyl-CoA-carboxylase] ligase | ATP + biotin + H+ → biotinyl-5'-AMP + diphosphate | cytoplasm | 6.3.4.9 | BPL1 | -
Beta-ketoacyl-ACP synthase (n-C4:0) | acetyl-ACP + H+ + malonyl-ACP ⇌ ACP1 + acetoacetyl-ACP + CO2 | cytoplasm | - | FAS2,FAS1 | -
fatty-acid--CoA ligase (n-C18:2) | ATP + CoA + linoleate → AMP + linoleoyl-CoA + diphosphate | lipid particle | - | FAA1 | -
fatty-acid--CoA ligase (n-C18:2) | ATP + CoA + linoleate → AMP + linoleoyl-CoA + diphosphate | peroxisome | - | FAA2 or FAA5_rt | -

Genes: BPL1, FAS2,FAS1, FAA1, FAA2, FAA5_rt

Subsystem: Fatty acid biosynthesis